# Nucleotide excision repair - Yersinia pseudotuberculosis 1
KEGG pathway ypc03420
Organism: Yersinia pseudotuberculosis 1 (Prokaryotes > Bacteria > Enterobacteria > Yersinia)
Derived from the reference map by orthology, which does not show that the pathway is active here.
Class: Genetic Information Processing > Replication and repair

[Genes]
- mfd (BZ23_2021): transcription-repair coupling factor [K03723; EC 5.6.2.4]
- uvrA (BZ23_4019): excinuclease ABC subunit A [K03701]
- uvrB (BZ23_780): excinuclease ABC subunit B [K03702]
- uvrC (BZ23_1372): excinuclease ABC subunit C [K03703]
- uvrD (BZ23_3821): DNA helicase II [K03657; EC 5.6.2.4]
- polA (BZ23_3634): DNA polymerase I [K02335; EC 2.7.7.7]
- ligA (BZ23_2300): DNA ligase, NAD-dependent [K01972; EC 6.5.1.2]
- BZ23_3654: NAD-dependent DNA ligase adenylation domain protein [K01972; EC 6.5.1.2]
